One subsystem of 2702.328 (emmamglass/bacterialvaginosis_interactions), a genome-scale metabolic model of Gardnerella vaginalis: 5 reactions and 6 genes.
The model file names no subsystems; reactions are grouped by the subsystem or pathway that their identifiers have in BiGG, VMH, KEGG or MetaCyc, so a group may be only a fragment of its pathway.
The model names genes by KEGG entries, such as gvh:HMPREF9231_0845. These are probably homologs, not this organism's own genes.

1. 2-Hydroxybutyrate:NAD+ oxidoreductase, EC 1.1.1.27
   2-Hydroxybutyrate + NAD ⇌ NADH + H+ + 2-Oxobutyrate  (cytosol)
   Genes: gvh:HMPREF9231_0845 or gvg:HMPREF0421_20527

2. 2-Oxobutanoate formate lyase, EC 2.3.1.-, 2.3.1.54
   CoA + 2-Oxobutyrate ⇌ Formate + Propionyl-CoA  (cytosol)
   Genes: gvg:HMPREF0421_20633

3. PTAALT-RXN, EC 2.3.1.-, 2.3.1.222, 2.3.1.8
   Propionyl-CoA + Phosphate ⇌ Propionyl phosphate + CoA  (cytosol)
   Genes: gvh:HMPREF9231_0975

4. ATP:propanoate phosphotransferase, EC 2.7.2.1, 2.7.2.15
   Propionate + ATP ⇌ ADP + Propionyl phosphate  (cytosol)
   Genes: gvg:HMPREF0421_20574

5. Propane-1,2-diol:NAD+ oxidoreductase, EC 1.1.1.77
   1,2-Propanediol + NAD ⇌ L-Lactaldehyde + NADH + H+  (cytosol)
   Genes: gvh:HMPREF9231_0868

Genes: gvh:HMPREF9231_0975, gvh:HMPREF9231_0845, gvg:HMPREF0421_20527, gvg:HMPREF0421_20633, gvh:HMPREF9231_0868, gvg:HMPREF0421_20574

Subsystem: Propanoate metabolism